Arnold2014 (HAHerrmann/FluxSamplingComparison): cellulose synthesis
Organism: Arabidopsis thaliana
3 reactions and 10 genes.

1. cellulose synthase, EC 2.4.1.12
   H2O, water + UDP-Glucose → Uridine diphosphate + Cellulose, 1 repeat units  (cytosol)
   Genes: CESA1 or CESA2 or CEV1 or CESA4 or CESA5 or CESA6 or IRX3 or IRX1 or CESA9 or CESA10

2. cellulose synthase, EC 2.4.1.12
   UDP-Glucose + Cellulose, 1 repeat units → Uridine diphosphate + Cellulose, 2 repeat units  (cytosol)
   Genes: CESA1 or CESA2 or CEV1 or CESA4 or CESA5 or CESA6 or IRX3 or IRX1 or CESA9 or CESA10

3. cellulose synthase, EC 2.4.1.12
   UDP-Glucose + Cellulose, 2 repeat units → Uridine diphosphate + Cellulose, 3 repeat units  (cytosol)
   Genes: CESA1 or CESA2 or CEV1 or CESA4 or CESA5 or CESA6 or IRX3 or IRX1 or CESA9 or CESA10